Glutathione metabolism in an organism or community that the file does not name
Subsystem of Psychrobacter_sp_S23_bc19_testmultiplegenomes (TheMEMOLab/SalmonMicrobialGenomeAtlas_SMGA), a genome-scale metabolic model of an organism or community that the file does not name. It holds 8 reactions and 9 genes.

- L-3-Cyanoalanine + L-glutamate + H+ ⇌ gamma-Glutamyl-beta-cyanoalanine + H2O in the cytosol. (5-Glutamyl)-peptide:amino-acid 5-glutamyltransferase, encoded by Psychrobacter_sp._S23_bc19__testmultiplegenomes.RAST.CDS.1133.
- L-3-Cyanoalanine + L-glutamate + 2 H+ → gamma-Glutamyl-3-aminopropiononitrile + CO2 + H2O in the cytosol. (5-Glutamyl)-peptide:amino-acid 5-glutamyltransferase, encoded by Psychrobacter_sp._S23_bc19__testmultiplegenomes.RAST.CDS.1133.
- L-cysteinylglycine + H2O → L-cysteine + Glycine in the cytosol. Alanyl Aminopeptidase (Cys-Gly) (EC 3.4.11.1, 3.4.11.2, 3.4.11.23), encoded by Psychrobacter_sp._S23_bc19__testmultiplegenomes.RAST.CDS.2298 or Psychrobacter_sp._S23_bc19__testmultiplegenomes.RAST.CDS.1533 or Psychrobacter_sp._S23_bc19__testmultiplegenomes.RAST.CDS.2808.
- ATP + L-cysteine + L-glutamate → ADP + gamma-L-Glutamyl-L-cysteine + H+ + phosphate in the cytosol. Gamma-Glutamylcysteine Synthetase (EC 6.3.2.2), encoded by Psychrobacter_sp._S23_bc19__testmultiplegenomes.RAST.CDS.2819 or Psychrobacter_sp._S23_bc19__testmultiplegenomes.RAST.CDS.2820.
- ATP + gamma-L-Glutamyl-L-cysteine + Glycine → ADP + Reduced glutathione + H+ + phosphate in the cytosol. Glutathione Synthetase (EC 6.3.2.3), encoded by Psychrobacter_sp._S23_bc19__testmultiplegenomes.RAST.CDS.306.
- 2 Reduced glutathione + Hydrogen peroxide → Oxidized glutathione + 2 H2O in the cytosol. Glutathione Peroxidase, encoded by Psychrobacter_sp._S23_bc19__testmultiplegenomes.RAST.CDS.1846.
- 2 Reduced glutathione + NADP+ ⇌ Oxidized glutathione + H+ + NADPH in the cytosol. glutathione disulfide reductase, encoded by Psychrobacter_sp._S23_bc19__testmultiplegenomes.RAST.CDS.383.
- L-cysteinylglycine + L-glutamate → Reduced glutathione + H2O in the cytosol. Gamma-glutamyltransferase, encoded by Psychrobacter_sp._S23_bc19__testmultiplegenomes.RAST.CDS.1133.